Sulfur metabolism in Streptomyces albus J1074
Subsystem of KEGG-3 (Salb-GEM), a genome-scale metabolic model of Streptomyces albus J1074. It holds 24 reactions and 28 genes.

- Acetyl-CoA + L-Serine ⇌ CoA + O-Acetyl-L-serine in the system. acetyl-CoA:L-serine O-acetyltransferase (EC 2.3.1.30), encoded by WP_003946522.1. Included by getKEGGModelFromOrganism (using HMMs)
- Hydrogen sulfide + O-Acetyl-L-serine ⇌ Acetate + L-Cysteine in the system. O3-acetyl-L-serine:hydrogen-sulfide 2-amino-2-carboxyethyltransferase; (EC 2.5.1.47, 2.5.1.65), encoded by WP_003950369.1 or WP_003950564.1. Included by getKEGGModelFromOrganism (using HMMs)
- Succinyl-CoA + L-Homoserine ⇌ CoA + O-Succinyl-L-homoserine in the system. Succinyl-CoA:L-homoserine O-succinyltransferase (EC 2.3.1.46), encoded by WP_003951481.1. Included by getKEGGModelFromOrganism (using HMMs)
- Hydrogen sulfide + O-Succinyl-L-homoserine ⇌ Succinate + L-Homocysteine in the system. O4-succinyl-L-homoserine:hydrogen sulfide S-(3-amino-3-carboxypropyl)transferase; (EC 2.5.1.48, 2.5.1.-), encoded by WP_003948335.1 or WP_003951480.1. Included by getKEGGModelFromOrganism (using HMMs)
- Oxygen + 2-Oxoglutarate + Taurine ⇌ CO2 + Succinate + Sulfite + Aminoacetaldehyde in the system. Taurine, 2-oxoglutarate:O2 oxidoreductase (sulfite-forming) (EC 1.14.11.17), encoded by WP_003946802.1. Included by getKEGGModelFromOrganism (using HMMs)
- H2O + Oxygen + Sulfite ⇌ Hydrogen peroxide + Sulfate in the system. Sulfite:oxygen oxidoreductase (EC 1.8.3.1), encoded by WP_003951482.1. Included by getKEGGModelFromOrganism (using HMMs)
- ATP + Sulfate ⇌ Diphosphate + Adenylyl sulfate in the system. ATP:sulfate adenylyltransferase (EC 2.7.7.4), encoded by WP_003951630.1 or WP_003951628.1 or WP_003951629.1. Included by getKEGGModelFromOrganism (using HMMs)
- H2O + 3'-Phosphoadenylyl sulfate ⇌ Orthophosphate + Adenylyl sulfate in the system. 3'-phospho-5'-adenylyl sulfate 3'-phosphohydrolase (EC 3.1.3.7), encoded by WP_003951870.1. Included by getKEGGModelFromOrganism (using HMMs)
- ATP + Adenylyl sulfate ⇌ ADP + 3'-Phosphoadenylyl sulfate in the system. ATP:adenylylsulfate 3'-phosphotransferase (EC 2.7.1.25), encoded by WP_003951630.1 or WP_003951628.1. Included by getKEGGModelFromOrganism (using HMMs)
- 3'-Phosphoadenylyl sulfate + Thioredoxin ⇌ Adenosine 3',5'-bisphosphate + Sulfite + Thioredoxin disulfide in the system. adenosine 3',5'-bisphosphate,sulfite:oxidized-thioredoxin oxidoreductase (3'-phosphoadenosine-5'-phosphosulfate -forming) (EC 1.8.4.8), encoded by WP_003951631.1. Included by getKEGGModelFromOrganism (using HMMs)
- 3 H2O + 3 NADP+ + Hydrogen sulfide ⇌ 3 NADPH + 3 H+ + Sulfite in the system. hydrogen-sulfide:NADP+ oxidoreductase (EC 1.8.1.2), encoded by WP_003951633.1. Included by getKEGGModelFromOrganism (using HMMs)
- 3 H2O + 6 Oxidized ferredoxin + Hydrogen sulfide ⇌ 6 H+ + Sulfite + 6 Reduced ferredoxin in the system. Hydrogen-sulfide:ferredoxin oxidoreductase (EC 1.8.7.1), encoded by WP_003951633.1. Included by getKEGGModelFromOrganism (using HMMs)
- Cyanide ion + Thiosulfate ⇌ Sulfite + Thiocyanate in the system. thiosulfate:cyanide sulfurtranserase (EC 2.8.1.1), encoded by WP_008406655.1 or WP_003949044.1. Included by getKEGGModelFromOrganism (using HMMs)
- 5 H2O + 8 Ferricytochrome c + Thiosulfate ⇌ 2 Sulfate + 10 H+ + 8 Ferrocytochrome c in the system. R10151, encoded by WP_003951482.1. Included by getKEGGModelFromOrganism (using HMMs)
- H2O + L-Homocysteine → Ammonia + 2-Oxobutanoate + Hydrogen sulfide in the system. L-homocysteine hydrogen-sulfide-lyase (deaminating; 2-oxobutanoate-forming) (EC 4.4.1.2), encoded by WP_003948335.1. Included by getKEGGModelFromOrganism (using HMMs)
- 2 Thiosulfate + Decylubiquinone ⇌ Tetrathionate + Decylubiquinol in the system. thiosulfate:6-decylubiquinone oxidoreductase (EC 1.8.5.2), encoded by WP_003948544.1. Included by getKEGGModelFromOrganism (using HMMs)
- Oxygen + Reduced FMN + Alkanesulfonate → H2O + FMN + Aldehyde + Sulfite in the system. alkanesulfonate, reduced-FMN:oxygen oxidoreductase (EC 1.14.14.5), encoded by WP_003948815.1 or WP_003952180.1. Included by getKEGGModelFromOrganism (using HMMs)
- H2O + Dimethyl sulfide + 2 Ferricytochrome c2 → 2 H+ + 2 Ferrocytochrome c2 + Dimethyl sulfoxide in the system. dimethyl sulfide:ferricytochrome-c2 oxidoreductase (EC 1.8.2.4), encoded by WP_008410878.1. Included by getKEGGModelFromOrganism (using HMMs)
- 2 Oxygen + 2 Reduced FMN + Dimethyl sulfone → 2 H2O + 2 FMN + Formaldehyde + Methanesulfonic acid in the system. R10203 (EC 1.14.14.35), encoded by WP_003952180.1. Included by getKEGGModelFromOrganism (using HMMs)
- NADH + Oxygen + H+ + Methanesulfonic acid → H2O + NAD+ + Formaldehyde + Sulfite in the system. methanesulfonate,NADH:oxygen oxidoreductase (EC 1.14.13.111), encoded by WP_003950191.1. Included by getKEGGModelFromOrganism (using HMMs)
- Oxygen + Reduced FMN + Methanesulfonic acid → H2O + FMN + Formaldehyde + Sulfite in the system. methanesulfonate,FMNH2:oxygen oxidoreductase (EC 1.14.14.5, 1.14.14.34), encoded by WP_003948815.1 or WP_003952180.1. Included by getKEGGModelFromOrganism (using HMMs)
- ATP + CoA + 3-(Methylthio)propanoate → Diphosphate + AMP + 3-(Methylthio)propanoyl-CoA in the system. 3-(methylthio)propanoate:CoA ligase (AMP-forming) (EC 6.2.1.44), encoded by WP_015507662.1 or WP_086014575.1. Included by getKEGGModelFromOrganism (using HMMs)
- FAD + 3-(Methylthio)propanoyl-CoA → FADH2 + 3-(Methylthio)acryloyl-CoA in the system. R11130 (EC 1.3.8.-), encoded by WP_003949294.1. Included by getKEGGModelFromOrganism (using HMMs)
- 2 H2O + 3-(Methylthio)acryloyl-CoA → CoA + CO2 + Acetaldehyde + Methanethiol in the system. 3-(methylthio)acryloyl-CoA hydratase (EC 4.2.1.155), encoded by WP_015506712.1 or WP_003948346.1 or WP_003950965.1 or WP_003950197.1. Included by getKEGGModelFromOrganism (using HMMs)

Genes: WP_003951870.1, WP_003951630.1, WP_003951628.1, WP_003951629.1, WP_003951482.1, WP_003946522.1, WP_003951633.1, WP_003950369.1, WP_003950564.1, WP_003948335.1, WP_003951480.1, WP_003951481.1, WP_008406655.1, WP_003949044.1, WP_003951631.1, WP_003946802.1, WP_003948544.1, WP_003948815.1, WP_003952180.1, WP_008410878.1, WP_003950191.1, WP_015507662.1, WP_086014575.1, WP_015506712.1, WP_003948346.1, WP_003950965.1, WP_003950197.1, WP_003949294.1